Cardiolipin Biosynthesis CL(18:0/16:1(9Z)/22:5(7Z,10Z,13Z,16Z,19Z)/18:0) (SMP0069453, PW070466)

Organism: Mus musculus
Category: Metabolite Pathway / Metabolic
Propagated by homology from SMP0028004

Summary
Cardiolipin (CL) is an important component of the inner mitochondrial membrane where it constitutes about 20% of the total lipid composition. It is essential for the optimal function of numerous enzymes that are involved in mitochondrial energy metabolism (Wikipedia). Cardiolipin biosynthesis occurs mainly in the mitochondria, but there also exists an alternative synthesis route for CDP-diacylglycerol that takes place in the endoplasmic reticulum. This second route may supplement this pathway. All membrane-localized enzymes are coloured dark green in the image. First, dihydroxyacetone phosphate (or glycerone phosphate) from glycolysis is used by the cytosolic enzyme glycerol-3-phosphate dehydrogenase [NAD(+)] to synthesize sn-glycerol 3-phosphate. Second, the mitochondrial outer membrane enzyme glycerol-3-phosphate acyltransferase esterifies an acyl-group to the sn-1 position of sn-glycerol 3-phosphate to form 1-acyl-sn-glycerol 3-phosphate (lysophosphatidic acid or LPA). Third, the enzyme 1-acyl-sn-glycerol-3-phosphate acyltransferase converts LPA into phosphatidic acid (PA or 1,2-diacyl-sn-glycerol 3-phosphate) by esterifying an acyl-group to the sn-2 position of the glycerol backbone. PA is then transferred to the inner mitochondrial membrane to continue cardiolipin synthesis. Fourth, magnesium-dependent phosphatidate cytidylyltransferase catalyzes the conversion of PA into CDP-diacylglycerol. Fifth, CDP-diacylglycerol--glycerol-3-phosphate 3-phosphatidyltransferase synthesizes phosphatidylglycerophosphate (PGP). Sixth, phosphatidylglycerophosphatase and protein-tyrosine phosphatase dephosphorylates PGP to form phosphatidylglycerol (PG). Last, cardiolipin synthase catalyzes the synthesis of cardiolipin by transferring a phosphatidyl group from a second CDP-diacylglycerol to PG. It requires a divalent metal cation cofactor.

Reactions
1. NADH + Dihydroxyacetone phosphate + Hydrogen Ion => NAD + Glycerol 3-phosphate; catalyst: Glycerol-3-phosphate dehydrogenase [NAD(+)], cytoplasmic (Gpd1)
2. Stearoyl-CoA + Glycerol 3-phosphate => Coenzyme A + LPA(18:0/0:0); catalyst: Glycerol-3-phosphate acyltransferase 1, mitochondrial (Gpam)
3. LPA(18:0/0:0) + Palmitoleyl-CoA => Coenzyme A + PA(18:0/16:1(9Z)); catalyst: 1-acyl-sn-glycerol-3-phosphate acyltransferase epsilon (Agpat5)
4. Transport: PA(18:0/16:1(9Z)) [Mitochondrial Outer Membrane] => PA(18:0/16:1(9Z)) [Mitochondrial Inner Membrane]
5. Cytidine triphosphate + PA(18:0/16:1(9Z)) => Pyrophosphate + CDP-DG(18:0/16:1(9Z)); catalyst: Phosphatidate cytidylyltransferase 2 (Cds2); EC 2.7.7.41
6. CDP-DG(18:0/16:1(9Z)) + Glycerol 3-phosphate => Cytidine monophosphate + PGP(18:0/16:1(9Z)); catalyst: CDP-diacylglycerol--glycerol-3-phosphate 3-phosphatidyltransferase, mitochondrial (Pgs1); EC 2.7.8.5
7. Water + PGP(18:0/16:1(9Z)) => PG(18:0/16:1(9Z)) + Phosphate; catalyst: Phosphatidylglycerophosphatase and protein-tyrosine phosphatase 1 (Ptpmt1)
8. CDP-DG(22:5(7Z,10Z,13Z,16Z,19Z)/18:0) + PG(18:0/16:1(9Z)) => Cytidine monophosphate + CL(18:0/16:1(9Z)/22:5(7Z,10Z,13Z,16Z,19Z)/18:0); catalyst: Cardiolipin synthase (CMP-forming) (Crls1)

Linked pathways
Glycolysis via Dihydroxyacetone phosphate

Proteins
Glycerol-3-phosphate acyltransferase 1, mitochondrial (Gpam, Q61586); Phosphatidylglycerophosphatase and protein-tyrosine phosphatase 1 (Ptpmt1, Q66GT5); CDP-diacylglycerol--glycerol-3-phosphate 3-phosphatidyltransferase, mitochondrial (Pgs1, Q8BHF7); Phosphatidate cytidylyltransferase 2 (Cds2, Q99L43); 1-acyl-sn-glycerol-3-phosphate acyltransferase epsilon (Agpat5, Q9D1E8); Cardiolipin synthase (CMP-forming) (Crls1, Q80ZM8); Glycerol-3-phosphate dehydrogenase [NAD(+)], cytoplasmic (Gpd1, P13707)

Metabolites
CDP-DG(18:0/16:1(9Z)); CDP-DG(22:5(7Z,10Z,13Z,16Z,19Z)/18:0); CL(18:0/16:1(9Z)/22:5(7Z,10Z,13Z,16Z,19Z)/18:0); Coenzyme A; Cytidine monophosphate; Cytidine triphosphate; Dihydroxyacetone phosphate; Glycerol 3-phosphate; Hydrogen Ion; LPA(18:0/0:0); NAD; NADH; PA(18:0/16:1(9Z)); PG(18:0/16:1(9Z)); PGP(18:0/16:1(9Z)); Palmitoleyl-CoA; Phosphate; Pyrophosphate; Stearoyl-CoA; Water

References
PMID 22409430